Generated from BioCyc Pathway/Genome Database (SMRUCC/GCModeller): gluconeogenesis I
Organism: an organism or community that the file does not name
3 reactions and 1 gene.

1. (S)-Malate:NADP+ oxidoreductase(oxaloacetate-decarboxylating), EC 1.1.1.40
   (S)-malate + NADP+ → NADPH + CO2 + pyruvate  (CCO-CYTOSOL)
   Genes: XC_0821

2. ATP:oxaloacetate carboxy-lyase (transphosphorylating), EC 4.1.1.49
   oxaloacetate + ATP → CO2 + phosphoenolpyruvate + ADP  (CCO-CYTOSOL)

3. 1.1.1.39-RXN, EC 1.1.1.38
   (S)-malate + NAD+ → pyruvate + CO2 + NADH  (CCO-CYTOSOL)
   Genes: XC_0821